Reactions with no subsystem in Enterococcus faecalis (part 1 of 3)
Subsystem of Enterococcus_faecalis (ChildrenGutMicrobialGEMs), a genome-scale metabolic model of Enterococcus faecalis. It holds 490 reactions.

1. Lysophospholipase L2 (2-acylglycerophosphoglycerol, n-C18:1) (rxn08851), EC 3.1.1.5
   H2O + 2-Acyl-sn-glycero-3-phosphoglycerol octadec-11-enoyl <-> H+ + octadecenoate + Glycerophosphoglycerol  (cytosol)

2. Lysophospholipase L1 (2-acylglycerophosphoglycerol, n-C16:1) (periplasm) (rxn08814), EC 3.1.1.5
   H2O + 1-Acyl-sn-glycero-3-phosphoglycerol hexadec-9-enoyl <-> H+ + Glycerophosphoglycerol + hexadecenoate  (cytosol)

3. Lysophospholipase L1 (2-acylglycerophosphoglycerol, n-C18:1) (periplasm) (rxn08816), EC 3.1.1.5
   H2O + 1-Acyl-sn-glycero-3-phosphoglycerol octadec-11-enoyl <-> H+ + octadecenoate + Glycerophosphoglycerol  (cytosol)

4. Lysophospholipase L1 (2-acylglycerophosphoglycerol, n-C14:1) (periplasm) (rxn08812), EC 3.1.1.5
   H2O + 1-Acyl-sn-glycero-3-phosphoglycerol tetradec-7-enoyl <-> H+ + Glycerophosphoglycerol + tetradecenoate  (cytosol)

5. Glycerophosphodiester phosphodiesterase (Glycerophosphoglycerol) (rxn08669), EC 3.1.4.46
   H2O + Glycerophosphoglycerol <-> Glycerol-3-phosphate + Glycerol  (cytosol)

6. Lysophospholipase L1 (2-acylglycerophosphotidate, n-C16:1) (periplasm) (rxn08800), EC 3.1.1.5
   H2O + 1-hexadec-9-enoyl-sn-glycerol 3-phosphate <-> H+ + hexadecenoate + Glycerol-3-phosphate  (cytosol)

7. Lysophospholipase L2 (2-acylglycerophosphotidate, n-C18:1) (rxn08823), EC 3.1.1.5
   H2O + 2-octadec-11-enoyl-sn-glycerol 3-phosphate <-> H+ + octadecenoate + Glycerol-3-phosphate  (cytosol)

8. isoheptadecanoyl-CDPdiacylglycerol:sn-glycerol-3-phosphate 3-phosphatidyltransferase (rxn10259), EC 2.7.8.5
   Glycerol-3-phosphate + CDP-1,2-diisoheptadecanoylglycerol <-> CMP + Diisoheptadecanoylphosphatidylglycerophosphate  (cytosol)

9. isoheptadecanoyl-Phosphatidylglycerophosphate phosphohydrolase (rxn10265), EC 3.1.3.27
   H2O + Diisoheptadecanoylphosphatidylglycerophosphate -> H+ + Phosphate + Diisoheptadecanoylphosphatidylglycerol  (cytosol)
   Genes: unknown gene

10. isoheptadecanoyl-cardiolipin synthase (rxn10337)
   2 Diisoheptadecanoylphosphatidylglycerol <-> Glycerol + Isoheptadecanoylcardiolipin (B. subtilis)  (cytosol)

11. isopentadecanoyl-cardiolipin synthase (rxn10340)
   2 Diisopentadecanoylphosphatidylglycerol <-> Isopentadecanoylcardiolipin (B. subtilis) + Glycerol  (cytosol)

12. palmitoyl-cardiolipin synthase (rxn10334)
   2 Phosphatidylglycerol dihexadecanoyl <-> Glycerol + Palmitoylcardiolipin (B. subtilis)  (cytosol)

13. anteisoheptadecanoyl-cardiolipin synthase (rxn10338)
   2 Dianteisoheptadecanoylphosphatidylglycerol <-> Glycerol + Anteisoheptadecanoylcardiolipin (B. subtilis)  (cytosol)

14. anteisopentadecanoyl-cardiolipin synthase (rxn10341)
   2 Dianteisopentadecanoylphosphatidylglycerol <-> Glycerol + Anteisopentadecanoylcardiolipin (B. subtilis)  (cytosol)

15. glycerol transport in/out via diffusion reversible (rxn05581)
   Glycerol [cytosol] <-> Glycerol [extracellular]

16. myristoyl-cardiolipin synthase (rxn10335)
   2 Phosphatidylglycerol ditetradecanoyl <-> Glycerol + Myristoylcardiolipin (B. subtilis)  (cytosol)

17. isohexadecanoyl-cardiolipin synthase (rxn10342)
   2 Diisohexadecanoylphosphatidylglycerol <-> Glycerol + Isohexadecanoylcardiolipin (B. subtilis)  (cytosol)

18. isotetradecanoyl-cardiolipin synthase (rxn10339)
   2 Diisotetradecanoylphosphatidylglycerol <-> Glycerol + Isotetradecanoylcardiolipin (B. subtilis)  (cytosol)

19. stearoyl-cardiolipin synthase (rxn10336)
   2 Phosphatidylglycerol dioctadecanoyl <-> Glycerol + Stearoylcardiolipin (B. subtilis)  (cytosol)

20. GramPositiveBiomass auto biomass (biomass0)
   41.2914 ATP + 0.0100469 dCTP + 0.00793966 CoA + 0.00180606 Stearoyllipoteichoic acid (n=24), linked, D-alanine substituted + 0.00180606 Stearoyllipoteichoic acid (n=24), linked, unsubstituted + 37.16 H2O + 0.01683 TTP + 0.113498 L-Methionine + 0.267561 L-Alanine + 0.186842 L-Threonine + 0.00793966 Mg + 0.00793966 Menaquinone 8 + 0.0424026 GTP + 0.00793966 ACP + 0.00793966 NADP + 0.00793966 NAD + 0.261005 L-Glutamate + 0.0100469 dGTP + 0.148326 L-Aspartate + 0.409331 Glycine + 0.0261242 CTP + 0.161028 L-Proline + 0.00180606 Bactoprenyl diphosphate + 0.00180606 Peptidoglycan polymer (n subunits) + 0.056954 L-Cysteine + 0.261005 L-Glutamine + 0.01683 dATP + 0.00793966 GSH + 0.00793966 Spermidine + 0.00793966 Mn2+ + 0.34746 L-Leucine + 0.11104 L-Tyrosine + 0.00180606 Isoheptadecanoyllipoteichoic acid (n=24), linked, unsubstituted + 0.00180606 Anteisoheptadecanoyllipoteichoic acid (n=24), linked, D-alanine substituted + 0.00180606 Anteisoheptadecanoyllipoteichoic acid (n=24), linked, unsubstituted + 0.00793966 Tetrahydrofolate + 0.00793966 K+ + 0.00793966 TPP + Protein biosynthesis + 0.00180606 Anteisoheptadecanoyllipoteichoic acid (n=24), linked, N-acetyl-D-glucosamine + 0.0282247 UTP + 0.00793966 10-Formyltetrahydrofolate + DNA replication + 0.148326 L-Asparagine + 0.216753 L-Serine + 0.00858713 Isoheptadecanoylcardiolipin (B. subtilis) + 0.00858713 Diisoheptadecanoylphosphatidylglycerol + 0.00793966 FAD + 0.00180606 Isoheptadecanoyllipoteichoic acid (n=24), linked, D-alanine substituted + 0.00858713 Dianteisoheptadecanoylphosphatidylglycerol + 0.00858713 Anteisoheptadecanoylcardiolipin (B. subtilis) + 0.00793966 Ubiquinone-8 + 0.193398 L-Arginine + 0.00180606 Stearoyllipoteichoic acid (n=24), linked, N-acetyl-D-glucosamine + 0.00793966 Riboflavin + RNA transcription + 0.307716 L-Valine + 0.00180606 glycerol teichoic acid (n=45), linked, glucose substituted + 0.270429 L-Isoleucine + 0.176189 L-Phenylalanine + 0.00793966 2-Demethylmenaquinone 8 + 0.00793966 Fe2+ + 0.00793966 fe3 + 0.0819482 L-Histidine + 0.00793966 Cl- + 0.00793966 Zn2+ + 0.323695 L-Lysine + 0.00793966 S-Adenosyl-L-methionine + 0.00793966 Heme + 0.00180606 Isoheptadecanoyllipoteichoic acid (n=24), linked, N-acetyl-D-glucosamine + 0.00793966 Sulfate + 0.00180606 glycerol teichoic acid (n=45), linked, unsubstituted + 0.00793966 Cu2+ + 0.00793966 Co2+ + 0.00858713 Stearoylcardiolipin (B. subtilis) + 0.00858713 Phosphatidylglycerol dioctadecanoyl + 0.00180606 glycerol teichoic acid (n=45), linked, D-ala substituted + 0.00793966 Putrescine + 0.00180606 Stearoyllipoteichoic acid (n=24), linked, glucose substituted + 0.00858713 Diisoheptadecanoylphosphatidylethanolamine + 0.00858713 Dianteisoheptadecanoylphosphatidylethanolamine + 0.00793966 Siroheme + 0.00793966 5-Methyltetrahydrofolate + 0.00180606 Isoheptadecanoyllipoteichoic acid (n=24), linked, glucose substituted + 0.00180606 Anteisoheptadecanoyllipoteichoic acid (n=24), linked, glucose substituted + 0.0544956 L-Tryptophan + 0.00793966 Ca2+ + 0.00793966 Pyridoxal phosphate + 0.00180606 tcam + 0.00793966 Calomide + 0.00858713 phosphatidylethanolamine dioctadecanoyl -> 41.257 H+ + 41.257 ADP + 0.1849 PPi + 41.2491 Phosphate + 0.00722423 Peptidoglycan polymer (n-1 subunits) + 0.00793966 apo-ACP + 0.00793966 Dimethylbenzimidazole + 0.00793966 Cobinamide + Biomass  (cytosol)

21. Peptidoglycan subunit synthesis (rxn10199)
   Peptidoglycan polymer (n-1 subunits) + Undecaprenyl-diphospho-N-acetylmuramoyl--N-acetylglucosamine-L-ala-D-glu-meso-2-6-diaminopimeloyl-D-ala-D-ala <-> Bactoprenyl diphosphate + Peptidoglycan polymer (n subunits)  (cytosol)

22. Teichoic acid (glucose substituted) export (rxn10195), EC 3.6.3.40
   Peptidoglycan polymer (n-1 subunits) + Prenol-45n teichoic acid-glucose substituted <-> Undecaprenylphosphate + glycerol teichoic acid (n=45), linked, glucose substituted  (cytosol)

23. Teichoic acid (unsubstituted) export (rxn10194), EC 3.6.3.40
   Peptidoglycan polymer (n-1 subunits) + Prenol-45n teichoic acid <-> Undecaprenylphosphate + glycerol teichoic acid (n=45), linked, unsubstituted  (cytosol)

24. UDP-N-acetylglucosamine:undecaprenylphosphate N-acetylglucosamine -1-phosphate transferase (rxn08040), EC 2.7.8.33
   UDP-N-acetylglucosamine + Undecaprenylphosphate <-> UMP + Undecaprenyl diphospho N-acetyl-glucosamine  (cytosol)

25. teichuronic acid (n=45), unlinked, GalNAc-GlcA repeated (rxn09996)
   45 UDP-N-acetyl-D-galactosamine + 45 UDPglucuronate <-> 45 H+ + 45 UMP + 45 UDP + teichuronic acid (GlcA + GalNac, 45 repeating unit)  (cytosol)

26. UDP-N-acetyl-D-mannosamine:N-acetyl-beta-D- (rxn03852), EC 2.4.1.187
   Undecaprenyl diphospho N-acetyl-glucosamine + UDP-N-acetyl-D-mannosamine <-> N-Acetyl-beta-D-mannosaminyl-1,4-N-acetyl-D- glucosaminyldiphosphoundecaprenol + UDP  (cytosol)

27. CDP-glycerol:poly(glycerophosphate) glycerophosphotransferase (rxn10192), EC 2.7.8.12
   45 CDPglycerol + N-Acetyl-beta-D-mannosaminyl-1,4-N-acetyl-D- glucosaminyldiphosphoundecaprenol <-> 45 CMP + Prenol-45n teichoic acid  (cytosol)

28. D-alanine-poly(phosphoribitol) ligase (rxn10191), EC 6.1.1.13
   45 ATP + 45 D-Alanine + Prenol-45n teichoic acid -> 45 AMP + 45 PPi + Prenol-45n teichoic acid-alanine substituted  (cytosol)

29. Teichoic acid (D-alanine substituted) export (rxn10196), EC 3.6.3.40
   Peptidoglycan polymer (n-1 subunits) + Prenol-45n teichoic acid-alanine substituted <-> Undecaprenylphosphate + glycerol teichoic acid (n=45), linked, D-ala substituted  (cytosol)

30. Poly(glycerol-phosphate) alpha-glucosyltransferase (rxn10193), EC 2.4.1.52
   Prenol-45n teichoic acid + 45 UDP-glucose -> 45 UDP + Prenol-45n teichoic acid-glucose substituted  (cytosol)
   Genes: unknown gene

31. anteisoheptadecanoyl-glycerol-3-phosphate O-acyltransferase (rxn10206), EC 2.3.1.15
   fa12coa + Glycerol-3-phosphate -> 1-anteisoheptadecanoyl-sn-glycerol 3-phosphate + CoA  (cytosol)

32. anteisoheptadecanoyl-1-acylglycerol-3-phosphate O-acyltransferase (rxn10215), EC 2.3.1.51
   1-anteisoheptadecanoyl-sn-glycerol 3-phosphate + fa12coa -> 1,2-dianteisoheptadecanoyl-sn-glycerol 3-phosphate + CoA  (cytosol)

33. anteisoheptadecanoyl-phosphatidate cytidylyltransferase (rxn10221), EC 2.7.7.41
   1,2-dianteisoheptadecanoyl-sn-glycerol 3-phosphate + CTP <-> PPi + CDP-1,2-dianteisoheptadecanoylglycerol  (cytosol)

34. anteisoheptadecanoyl-CDPdiacylglycerol:sn-glycerol-3-phosphate 3-phosphatidyltransferase (rxn10260), EC 2.7.8.5
   Glycerol-3-phosphate + CDP-1,2-dianteisoheptadecanoylglycerol <-> CMP + Dianteisoheptadecanoylphosphatidylglycerophosphate  (cytosol)

35. anteisoheptadecanoyl-Phosphatidylglycerophosphate phosphohydrolase (rxn10266), EC 3.1.3.27
   H2O + Dianteisoheptadecanoylphosphatidylglycerophosphate -> H+ + Phosphate + Dianteisoheptadecanoylphosphatidylglycerol  (cytosol)
   Genes: unknown gene

36. anteisoheptadecanoyl-CDPdiacylglycerol-serine O-phosphatidyltransferase (rxn10227), EC 2.7.8.8
   L-Serine + CDP-1,2-dianteisoheptadecanoylglycerol -> H+ + CMP + Dianteisoheptadecanoylphosphatidylserine  (cytosol)
   Genes: unknown gene

37. anteisoheptadecanoyl-phosphatidylserine decarboxylase (rxn10233), EC 4.1.1.65
   2 H+ + Dianteisoheptadecanoylphosphatidylserine -> CO2 + Dianteisoheptadecanoylphosphatidylethanolamine  (cytosol)
   Genes: unknown gene

38. anteisoheptadecanoyl-Diacylglycerol kinase (rxn10254), EC 2.7.1.107
   ATP + 1,2-Dianteisoheptadecanoyl-sn-glycerol <-> ADP + 1,2-dianteisoheptadecanoyl-sn-glycerol 3-phosphate  (cytosol)

39. Lysophospholipase L2 (2-acylglycerophosphotidate, n-C18:0) (rxn08822), EC 3.1.1.5
   H2O + 2-octadecanoyl-sn-glycerol 3-phosphate <-> H+ + Glycerol-3-phosphate + ocdca  (cytosol)

40. myristoyl-glycerol-3-phosphate O-acyltransferase (rxn10203), EC 2.3.1.15
   Glycerol-3-phosphate + Myristoyl-CoA -> CoA + 1-tetradecanoyl-sn-glycerol 3-phosphate  (cytosol)

41. myristoyl-1-acylglycerol-3-phosphate O-acyltransferase (rxn10212), EC 2.3.1.51
   1-tetradecanoyl-sn-glycerol 3-phosphate + Myristoyl-CoA -> CoA + 1,2-ditetradecanoyl-sn-glycerol 3-phosphate  (cytosol)

42. diacylglycerol kinase (n-C14:0) (rxn08295), EC 2.7.1.107
   ATP + 1,2-Diacyl-sn-glycerol ditetradecanoyl <-> ADP + 1,2-ditetradecanoyl-sn-glycerol 3-phosphate  (cytosol)

43. CDP-diacylglycerol synthetase (n-C14:0) (rxn08307), EC 2.7.7.41
   CTP + 1,2-ditetradecanoyl-sn-glycerol 3-phosphate <-> PPi + CDP-1,2-ditetradecanoylglycerol  (cytosol)

44. Phosphatidylglycerol synthase (n-C14:0) (rxn09109), EC 2.7.8.5
   Glycerol-3-phosphate + CDP-1,2-ditetradecanoylglycerol <-> CMP + Phosphatidylglycerophosphate ditetradecanoyl  (cytosol)

45. Lysophospholipase L1 (2-acylglycerophosphotidate, n-C14:0) (periplasm) (rxn08797), EC 3.1.1.5
   H2O + 1-tetradecanoyl-sn-glycerol 3-phosphate <-> H+ + Glycerol-3-phosphate + Myristic acid  (cytosol)

46. glycerol-3-phosphate acyltransferase (C16:0) (rxn08549), EC 2.3.1.15
   Glycerol-3-phosphate + Palmitoyl-ACP -> ACP + 1-hexadecanoyl-sn-glycerol 3-phosphate  (cytosol)

47. 2-methylpropionyl-CoA:[acyl-carrier-protein] transferase (rxn05408), EC 2.3.1.0
   ACP + Isobutyryl-CoA <-> CoA + isobutyryl-ACP  (cytosol)

48. 2-methylpropionyl-ACP:malonyl-[acyl-carrier-protein] C-acyltransferase (decarboxylating) (rxn05409), EC 2.3.1.0
   H+ + isobutyryl-ACP + Malonyl-acyl-carrierprotein- -> ACP + CO2 + 4-methyl-3-oxo-pentanoyl-ACP  (cytosol)

49. hexadecanoyl-ACP:[acyl-carrier-protein] transferase (rxn05458), EC 2.3.1.2
   CoA + hexadecanoyl-acp <-> ACP + Palmitoyl-CoA  (cytosol)

50. palmitoyl-1-acylglycerol-3-phosphate O-acyltransferase (rxn10211), EC 2.3.1.51
   Palmitoyl-CoA + 1-hexadecanoyl-sn-glycerol 3-phosphate -> CoA + 1,2-dihexadecanoyl-sn-glycerol 3-phosphate  (cytosol)

51. diacylglycerol kinase (n-C16:0) (rxn08297), EC 2.7.1.107
   ATP + 1,2-Diacyl-sn-glycerol dihexadecanoyl <-> ADP + 1,2-dihexadecanoyl-sn-glycerol 3-phosphate  (cytosol)

52. CDP-diacylglycerol synthetase (n-C16:0) (rxn08309), EC 2.7.7.41
   1,2-dihexadecanoyl-sn-glycerol 3-phosphate + CTP <-> PPi + CDP-1,2-dihexadecanoylglycerol  (cytosol)

53. Phosphatidylglycerol synthase (n-C16:0) (rxn09111), EC 2.7.8.5
   Glycerol-3-phosphate + CDP-1,2-dihexadecanoylglycerol <-> CMP + Phosphatidylglycerophosphate dihexadecanoyl  (cytosol)

54. palmitoyl-glycerol-3-phosphate O-acyltransferase (rxn10202), EC 2.3.1.15
   Glycerol-3-phosphate + Palmitoyl-CoA -> CoA + 1-hexadecanoyl-sn-glycerol 3-phosphate  (cytosol)

55. Lysophospholipase L1 (2-acylglycerophosphotidate, n-C16:0) (periplasm) (rxn08799), EC 3.1.1.5
   H2O + 1-hexadecanoyl-sn-glycerol 3-phosphate <-> H+ + Glycerol-3-phosphate + Palmitate  (cytosol)

56. anteisopentadecanoyl-glycerol-3-phosphate O-acyltransferase (rxn10209), EC 2.3.1.15
   Glycerol-3-phosphate + fa4coa -> CoA + 1-anteisopentadecanoyl-sn-glycerol 3-phosphate  (cytosol)

57. anteisopentadecanoyl-1-acylglycerol-3-phosphate O-acyltransferase (rxn10218), EC 2.3.1.51
   fa4coa + 1-anteisopentadecanoyl-sn-glycerol 3-phosphate -> CoA + 1,2-dianteisopentadecanoyl-sn-glycerol 3-phosphate  (cytosol)

58. anteisopentadecanoyl-Diacylglycerol kinase (rxn10257), EC 2.7.1.107
   ATP + 1,2-Dianteisopentadecanoyl-sn-glycerol <-> ADP + 1,2-dianteisopentadecanoyl-sn-glycerol 3-phosphate  (cytosol)

59. anteisopentadecanoyl-phosphatidate cytidylyltransferase (rxn10224), EC 2.7.7.41
   CTP + 1,2-dianteisopentadecanoyl-sn-glycerol 3-phosphate <-> PPi + CDP-1,2-dianteisopentadecanoylglycerol  (cytosol)

60. anteisopentadecanoyl-CDPdiacylglycerol:sn-glycerol-3-phosphate 3-phosphatidyltransferase (rxn10263), EC 2.7.8.5
   Glycerol-3-phosphate + CDP-1,2-dianteisopentadecanoylglycerol <-> CMP + Dianteisopentadecanoylphosphatidylglycerophosphate  (cytosol)

61. glycerol-3-phosphate acyltransferase (C18:0) (rxn08551), EC 2.3.1.15
   Glycerol-3-phosphate + Octadecanoyl-ACP -> ACP + 1-octadecanoyl-sn-glycerol 3-phosphate  (cytosol)

62. 13-methyl-tetra-decanoyl-ACP:[acyl-carrier-protein] transferase (rxn05453), EC 2.3.1.0
   CoA + 13-methyl-tetra-decanoyl-ACP <-> ACP + fa3coa  (cytosol)

63. isopentadecanoyl-1-acylglycerol-3-phosphate O-acyltransferase (rxn10217), EC 2.3.1.51
   fa3coa + 1-isopentadecanoyl-sn-glycerol 3-phosphate -> CoA + 1,2-diisopentadecanoyl-sn-glycerol 3-phosphate  (cytosol)

64. isopentadecanoyl-Diacylglycerol kinase (rxn10256), EC 2.7.1.107
   ATP + 1,2-Diisopentadecanoyl-sn-glycerol <-> ADP + 1,2-diisopentadecanoyl-sn-glycerol 3-phosphate  (cytosol)

65. isopentadecanoyl-phosphatidate cytidylyltransferase (rxn10223), EC 2.7.7.41
   CTP + 1,2-diisopentadecanoyl-sn-glycerol 3-phosphate <-> PPi + CDP-1,2-diisopentadecanoylglycerol  (cytosol)

66. isopentadecanoyl-CDPdiacylglycerol:sn-glycerol-3-phosphate 3-phosphatidyltransferase (rxn10262), EC 2.7.8.5
   Glycerol-3-phosphate + CDP-1,2-diisopentadecanoylglycerol <-> CMP + Diisopentadecanoylphosphatidylglycerophosphate  (cytosol)

67. isopentadecanoyl-glycerol-3-phosphate O-acyltransferase (rxn10208), EC 2.3.1.15
   Glycerol-3-phosphate + fa3coa -> CoA + 1-isopentadecanoyl-sn-glycerol 3-phosphate  (cytosol)

68. 14-methyl-hexa-decanoyl-ACP:[acyl-carrier-protein] transferase (rxn05452), EC 2.3.1.0
   CoA + 14-methyl-hexa-decanoyl-ACP <-> fa12coa + ACP  (cytosol)

69. stearyl-ACP:[acyl-carrier-protein] transferase (rxn05459), EC 2.3.1.3
   CoA + Octodecanoyl-ACP <-> ACP + strcoa  (cytosol)

70. stearoyl-glycerol-3-phosphate O-acyltransferase (rxn10204), EC 2.3.1.15
   Glycerol-3-phosphate + strcoa -> CoA + 1-octadecanoyl-sn-glycerol 3-phosphate  (cytosol)

71. Lysophospholipase L1 (2-acylglycerophosphotidate, n-C18:0) (periplasm) (rxn08801), EC 3.1.1.5
   H2O + 1-octadecanoyl-sn-glycerol 3-phosphate <-> H+ + Glycerol-3-phosphate + ocdca  (cytosol)

72. Phosphatidylglycerol synthase (n-C18:1) (rxn09114), EC 2.7.8.5
   Glycerol-3-phosphate + CDP-1,2-dioctadec-11-enoylglycerol <-> CMP + Phosphatidylglycerophosphate dioctadec-11-enoyl  (cytosol)

73. Lysophospholipase L2 (2-acylglycerophosphotidate, n-C12:0) (rxn08817), EC 3.1.1.5
   H2O + 2-dodecanoyl-sn-glycerol 3-phosphate <-> H+ + Glycerol-3-phosphate + ddca  (cytosol)

74. Lysophospholipase L2 (2-acylglycerophosphotidate, n-C16:1) (rxn08821), EC 3.1.1.5
   H2O + 2-hexadec-9-enoyl-sn-glycerol 3-phosphate <-> H+ + hexadecenoate + Glycerol-3-phosphate  (cytosol)

75. isoheptadecanoyl-glycerol-3-phosphate O-acyltransferase (rxn10205), EC 2.3.1.15
   Glycerol-3-phosphate + fa11coa -> CoA + 1-isoheptadecanoyl-sn-glycerol 3-phosphate  (cytosol)

76. isoheptadecanoyl-1-acylglycerol-3-phosphate O-acyltransferase (rxn10214), EC 2.3.1.51
   fa11coa + 1-isoheptadecanoyl-sn-glycerol 3-phosphate -> CoA + 1,2-diisoheptadecanoyl-sn-glycerol 3-phosphate  (cytosol)

77. isoheptadecanoyl-Diacylglycerol kinase (rxn10253), EC 2.7.1.107
   ATP + 1,2-Diisoheptadecanoyl-sn-glycerol <-> ADP + 1,2-diisoheptadecanoyl-sn-glycerol 3-phosphate  (cytosol)

78. isoheptadecanoyl-phosphatidate cytidylyltransferase (rxn10220), EC 2.7.7.41
   CTP + 1,2-diisoheptadecanoyl-sn-glycerol 3-phosphate <-> PPi + CDP-1,2-diisoheptadecanoylglycerol  (cytosol)

79. isoheptadecanoyl-CDPdiacylglycerol-serine O-phosphatidyltransferase (rxn10226), EC 2.7.8.8
   CDP-1,2-diisoheptadecanoylglycerol + L-Serine -> H+ + CMP + Diisoheptadecanoylphosphatidylserine  (cytosol)
   Genes: unknown gene

80. isoheptadecanoyl-phosphatidylserine decarboxylase (rxn10232), EC 4.1.1.65
   2 H+ + Diisoheptadecanoylphosphatidylserine -> CO2 + Diisoheptadecanoylphosphatidylethanolamine  (cytosol)
   Genes: unknown gene

81. Lysophospholipase L1 (2-acylglycerophosphotidate, n-C18:1) (periplasm) (rxn08802), EC 3.1.1.5
   H2O + 1-octadec-11-enoyl-sn-glycerol 3-phosphate <-> H+ + octadecenoate + Glycerol-3-phosphate  (cytosol)

82. Phosphatidylglycerol synthase (n-C14:1) (rxn09110), EC 2.7.8.5
   Glycerol-3-phosphate + CDP-1,2-ditetradec-7-enoylglycerol <-> CMP + Phosphatidylglycerophosphate ditetradec-7-enoyl  (cytosol)

83. glycerol-3-phosphate acyltransferase (C18:1) (rxn08552), EC 2.3.1.15
   Glycerol-3-phosphate + Octadecenoyl-ACP -> ACP + 1-octadec-11-enoyl-sn-glycerol 3-phosphate  (cytosol)

84. 3-methylbutanoyl-CoA:[acyl-carrier-protein] transferase (rxn05383), EC 2.3.1.0
   ACP + Isovaleryl-CoA <-> CoA + isovaleryl-ACP  (cytosol)

85. 3-methylbutanoyl-ACP:malonyl-[acyl-carrier-protein] C-acyltransferase (decarboxylating) (rxn05384), EC 2.3.1.0
   H+ + Malonyl-acyl-carrierprotein- + isovaleryl-ACP -> ACP + CO2 + 5-methyl-3-oxo-hexanoyl-ACP  (cytosol)

86. 14-methyl-pentadecanoyl-ACP:[acyl-carrier-protein] transferase (rxn05456), EC 2.3.1.0
   CoA + 14-methyl-pentadecanoyl-ACP <-> ACP + fa6coa  (cytosol)

87. isohexadecanoyl-1-acylglycerol-3-phosphate O-acyltransferase (rxn10219), EC 2.3.1.51
   1-isohexadecanoyl-sn-glycerol 3-phosphate + fa6coa -> CoA + 1,2-diisohexadecanoyl-sn-glycerol 3-phosphate  (cytosol)

88. isohexadecanoyl-phosphatidate cytidylyltransferase (rxn10225), EC 2.7.7.41
   1,2-diisohexadecanoyl-sn-glycerol 3-phosphate + CTP <-> PPi + CDP-1,2-diisohexadecanoylglycerol  (cytosol)

89. isohexadecanoyl-CDPdiacylglycerol:sn-glycerol-3-phosphate 3-phosphatidyltransferase (rxn10264), EC 2.7.8.5
   Glycerol-3-phosphate + CDP-1,2-diisohexadecanoylglycerol <-> CMP + Diisohexadecanoylphosphatidylglycerophosphate  (cytosol)

90. isohexadecanoyl-Diacylglycerol kinase (rxn10258), EC 2.7.1.107
   ATP + 1,2-Diisohexadecanoyl-sn-glycerol <-> ADP + 1,2-diisohexadecanoyl-sn-glycerol 3-phosphate  (cytosol)

91. isohexadecanoyl-glycerol-3-phosphate O-acyltransferase (rxn10210), EC 2.3.1.15
   Glycerol-3-phosphate + fa6coa -> CoA + 1-isohexadecanoyl-sn-glycerol 3-phosphate  (cytosol)

92. 12-methyl-tridecanoyl-ACP:[acyl-carrier-protein] transferase (rxn05455), EC 2.3.1.0
   CoA + 12-methyl-tridecanoyl-ACP <-> ACP + fa1coa  (cytosol)

93. isotetradecanoyl-glycerol-3-phosphate O-acyltransferase (rxn10207), EC 2.3.1.15
   Glycerol-3-phosphate + fa1coa -> CoA + 1-isotetradecanoyl-sn-glycerol 3-phosphate  (cytosol)

94. isotetradecanoyl-1-acylglycerol-3-phosphate O-acyltransferase (rxn10216), EC 2.3.1.51
   fa1coa + 1-isotetradecanoyl-sn-glycerol 3-phosphate -> CoA + 1,2-diisotetradecanoyl-sn-glycerol 3-phosphate  (cytosol)

95. isotetradecanoyl-Diacylglycerol kinase (rxn10255), EC 2.7.1.107
   ATP + 1,2-Diisotetradecanoyl-sn-glycerol <-> ADP + 1,2-diisotetradecanoyl-sn-glycerol 3-phosphate  (cytosol)

96. isotetradecanoyl-phosphatidate cytidylyltransferase (rxn10222), EC 2.7.7.41
   CTP + 1,2-diisotetradecanoyl-sn-glycerol 3-phosphate <-> PPi + CDP-1,2-diisotetradecanoylglycerol  (cytosol)

97. isotetradecanoyl-CDPdiacylglycerol:sn-glycerol-3-phosphate 3-phosphatidyltransferase (rxn10261), EC 2.7.8.5
   Glycerol-3-phosphate + CDP-1,2-diisotetradecanoylglycerol <-> CMP + Diisotetradecanoylphosphatidylglycerophosphate  (cytosol)

98. 12-methyl-tetra-decanoyl-ACP:[acyl-carrier-protein] transferase (rxn05451), EC 2.3.1.0
   CoA + 12-methyl-tetra-decanoyl-ACP <-> ACP + fa4coa  (cytosol)

99. 2-methylbutanoyl-CoA:[acyl-carrier-protein] transferase (rxn05358), EC 2.3.1.0
   ACP + 2-Methylbutyryl-CoA <-> CoA + 2-methylbutyryl-ACP  (cytosol)

100. 4-methyl-3-oxo-hexanoyl-ACP:malonyl-[acyl-carrier-protein] C-acyltransferase (decarboxylating) (rxn05359), EC 2.3.1.0
   H+ + Malonyl-acyl-carrierprotein- + 2-methylbutyryl-ACP -> ACP + CO2 + 4-methyl-3-oxo-hexanoyl-ACP  (cytosol)

101. tetradecanoyl-ACP:[acyl-carrier-protein] transferase (rxn05457), EC 2.3.1.1
   CoA + Myristoyl-ACP <-> ACP + Myristoyl-CoA  (cytosol)

102. 15-methyl-hexa-decanoyl-ACP:[acyl-carrier-protein] transferase (rxn05454), EC 2.3.1.0
   CoA + 15-methyl-hexa-decanoyl-ACP <-> ACP + fa11coa  (cytosol)

103. 4-methyl-3-oxo-hexanoyl-ACP:NADP+ oxidoreductase (rxn05360), EC 1.1.1.0
   H+ + NADPH + 4-methyl-3-oxo-hexanoyl-ACP <-> NADP + 4-methyl-3-hydroxy-hexanoyl-ACP  (cytosol)

104. 4-methyl-3-hydroxy-hexanoyl-ACP hydro-lyase (rxn05361), EC 4.2.1.0
   4-methyl-3-hydroxy-hexanoyl-ACP -> H2O + 4-methyl-trans-hex-2-enoyl-ACP  (cytosol)
   Genes: unknown gene

105. 4-methyl-trans-hex-2-enoyl-ACP:NAD+ oxidoreductase (A-specific) (rxn05433), EC 1.3.1.0
   H+ + NADH + 4-methyl-trans-hex-2-enoyl-ACP -> NAD + 4-methyl-hexanoyl-ACP  (cytosol)

106. 4-methyl-hexanoyl-ACP:malonyl-[acyl-carrier-protein] C-acyltransferase (decarboxylating) (rxn05363), EC 2.3.1.0
   H+ + Malonyl-acyl-carrierprotein- + 4-methyl-hexanoyl-ACP -> ACP + CO2 + 6-methyl-3-oxo-octanoyl-ACP  (cytosol)

107. 6-methyl-3-oxo-octanoyl-ACP:NADP+ oxidoreductase (rxn05364), EC 1.1.1.0
   H+ + NADPH + 6-methyl-3-oxo-octanoyl-ACP <-> NADP + 6-methyl-3-hydroxy-octanoyl-ACP  (cytosol)

108. 6-methyl-3-hydroxy-octanoyl-ACP hydro-lyase (rxn05365), EC 4.2.1.0
   6-methyl-3-hydroxy-octanoyl-ACP -> H2O + 6-methyl-trans-oct-2-enoyl-ACP  (cytosol)
   Genes: unknown gene

109. 6-methyl-trans-oct-2-enoyl-ACP:NAD+ oxidoreductase (A-specific) (rxn05434), EC 1.3.1.0
   H+ + NADH + 6-methyl-trans-oct-2-enoyl-ACP -> NAD + 6-methyl-octanoyl-ACP  (cytosol)

110. 6-methyl-octanoyl-ACP:malonyl-[acyl-carrier-protein] C-acyltransferase (decarboxylating) (rxn05367), EC 2.3.1.0
   H+ + Malonyl-acyl-carrierprotein- + 6-methyl-octanoyl-ACP -> ACP + CO2 + 8-methyl-3-oxo-decanoyl-ACP  (cytosol)

111. 8-methyl-3-oxo-decanoyl-ACP:NADP+ oxidoreductase (rxn05368), EC 1.1.1.0
   H+ + NADPH + 8-methyl-3-oxo-decanoyl-ACP <-> NADP + 8-methyl-3-hydroxy-decanoyl-ACP  (cytosol)

112. 8-methyl-3-hydroxy-decanoyl-ACP hydro-lyase (rxn05369), EC 4.2.1.0
   8-methyl-3-hydroxy-decanoyl-ACP -> H2O + 8-methyl-trans-dec-2-enoyl-ACP  (cytosol)
   Genes: unknown gene

113. 8-methyl-trans-dec-2-enoyl-ACP:NAD+ oxidoreductase (A-specific) (rxn05435), EC 1.3.1.0
   H+ + NADH + 8-methyl-trans-dec-2-enoyl-ACP -> NAD + 8-methyl-decanoyl-ACP  (cytosol)

114. 8-methyl-decanoyl-ACP:malonyl-[acyl-carrier-protein] C-acyltransferase (decarboxylating) (rxn05371), EC 2.3.1.0
   H+ + Malonyl-acyl-carrierprotein- + 8-methyl-decanoyl-ACP -> ACP + 10-methyl-3-oxo-dodecanoyl-ACP + CO2  (cytosol)

115. 10-methyl-3-oxo-dodecanoyl-ACP:NADP+ oxidoreductase (rxn05372), EC 1.1.1.0
   H+ + NADPH + 10-methyl-3-oxo-dodecanoyl-ACP <-> NADP + 10-methyl-3-hydroxy-dodecanoyl-ACP  (cytosol)

116. 10-methyl-3-hydroxy-dodecanoyl-ACP hydro-lyase (rxn05373), EC 4.2.1.0
   10-methyl-3-hydroxy-dodecanoyl-ACP -> H2O + 10-methyl-trans-dodec-2-enoyl-ACP  (cytosol)
   Genes: unknown gene

117. 10-methyl-trans-dodec-2-enoyl-ACP:NAD+ oxidoreductase (A-specific) (rxn05436), EC 1.3.1.0
   H+ + NADH + 10-methyl-trans-dodec-2-enoyl-ACP -> NAD + 10-methyl-dodecanoyl-ACP  (cytosol)

118. 10-methyl-dodecanoyl-ACP:malonyl-[acyl-carrier-protein] C-acyltransferase (decarboxylating) (rxn05375), EC 2.3.1.0
   H+ + Malonyl-acyl-carrierprotein- + 10-methyl-dodecanoyl-ACP -> ACP + CO2 + 12-methyl-3-oxo-tetra-decanoyl-ACP  (cytosol)

119. 12-methyl-3-oxo-tetra-decanoyl-ACP:NADP+ oxidoreductase (rxn05376), EC 1.1.1.0
   H+ + NADPH + 12-methyl-3-oxo-tetra-decanoyl-ACP <-> NADP + 12-methyl-3-hydroxy-tetra-decanoyl-ACP  (cytosol)

120. 12-methyl-3-hydroxy-tetra-decanoyl-ACP hydro-lyase (rxn05377), EC 4.2.1.0
   12-methyl-3-hydroxy-tetra-decanoyl-ACP -> H2O + 12-methyl-trans-tetra-dec-2-enoyl-ACP  (cytosol)
   Genes: unknown gene

121. 12-methyl-trans-tetra-dec-2-enoyl-ACP:NAD+ oxidoreductase (A-specific) (rxn05437), EC 1.3.1.0
   H+ + NADH + 12-methyl-trans-tetra-dec-2-enoyl-ACP -> NAD + 12-methyl-tetra-decanoyl-ACP  (cytosol)

122. 12-methyl-tetra-decanoyl-ACP:malonyl-[acyl-carrier-protein] C-acyltransferase (decarboxylating) (rxn05379), EC 2.3.1.0
   H+ + Malonyl-acyl-carrierprotein- + 12-methyl-tetra-decanoyl-ACP -> ACP + CO2 + 14-methyl-3-oxo-hexa-decanoyl-ACP  (cytosol)

123. 14-methyl-3-oxo-hexa-decanoyl-ACP:NADP+ oxidoreductase (rxn05380), EC 1.1.1.0
   H+ + NADPH + 14-methyl-3-oxo-hexa-decanoyl-ACP <-> NADP + 14-methyl-3-hydroxy-hexa-decanoyl-ACP  (cytosol)

124. 14-methyl-3-hydroxy-hexa-decanoyl-ACP hydro-lyase (rxn05381), EC 4.2.1.0
   14-methyl-3-hydroxy-hexa-decanoyl-ACP -> H2O + 14-methyl-trans-hexa-dec-2-enoyl-ACP  (cytosol)
   Genes: unknown gene

125. 14-methyl-trans-hexa-dec-2-enoyl-ACP:NAD+ oxidoreductase (A-specific) (rxn05438), EC 1.3.1.0
   H+ + NADH + 14-methyl-trans-hexa-dec-2-enoyl-ACP -> NAD + 14-methyl-hexa-decanoyl-ACP  (cytosol)

126. 5-methyl-3-oxo-hexanoyl-ACP:NADP+ oxidoreductase (rxn05385), EC 1.1.1.0
   H+ + NADPH + 5-methyl-3-oxo-hexanoyl-ACP <-> NADP + 5-methyl-3-hydroxy-hexanoyl-ACP  (cytosol)

127. 5-methyl-3-hydroxy-hexanoyl-ACP hydro-lyase (rxn05386), EC 4.2.1.0
   5-methyl-3-hydroxy-hexanoyl-ACP -> H2O + 5-methyl-trans-hex-2-enoyl-ACP  (cytosol)
   Genes: unknown gene

128. 5-methyl-trans-hex-2-enoyl-ACP:NAD+ oxidoreductase (A-specific) (rxn05439), EC 1.3.1.0
   H+ + NADH + 5-methyl-trans-hex-2-enoyl-ACP -> NAD + 5-methyl-hexanoyl-ACP  (cytosol)

129. 5-methyl-hexanoyl-ACP:malonyl-[acyl-carrier-protein] C-acyltransferase (decarboxylating) (rxn05388), EC 2.3.1.0
   H+ + Malonyl-acyl-carrierprotein- + 5-methyl-hexanoyl-ACP -> ACP + CO2 + 7-methyl-3-oxo-octanoyl-ACP  (cytosol)

130. 7-methyl-3-oxo-octanoyl-ACP:NADP+ oxidoreductase (rxn05389), EC 1.1.1.0
   H+ + NADPH + 7-methyl-3-oxo-octanoyl-ACP <-> NADP + 7-methyl-3-hydroxy-octanoyl-ACP  (cytosol)

131. 7-methyl-3-hydroxy-octanoyl-ACP hydro-lyase (rxn05390), EC 4.2.1.0
   7-methyl-3-hydroxy-octanoyl-ACP -> H2O + 7-methyl-trans-oct-2-enoyl-ACP  (cytosol)
   Genes: unknown gene

132. 7-methyl-trans-oct-2-enoyl-ACP:NAD+ oxidoreductase (A-specific) (rxn05440), EC 1.3.1.0
   H+ + NADH + 7-methyl-trans-oct-2-enoyl-ACP -> NAD + 7-methyl-octanoyl-ACP  (cytosol)

133. 7-methyl-octanoyl-ACP:malonyl-[acyl-carrier-protein] C-acyltransferase (decarboxylating) (rxn05392), EC 2.3.1.0
   H+ + Malonyl-acyl-carrierprotein- + 7-methyl-octanoyl-ACP -> ACP + CO2 + 9-methyl-3-oxo-decanoyl-ACP  (cytosol)

134. 9-methyl-3-oxo-decanoyl-ACP:NADP+ oxidoreductase (rxn05393), EC 1.1.1.0
   H+ + NADPH + 9-methyl-3-oxo-decanoyl-ACP <-> NADP + 9-methyl-3-hydroxy-decanoyl-ACP  (cytosol)

135. 9-methyl-3-hydroxy-decanoyl-ACP hydro-lyase (rxn05394), EC 4.2.1.0
   9-methyl-3-hydroxy-decanoyl-ACP -> H2O + 9-methyl-trans-dec-2-enoyl-ACP  (cytosol)
   Genes: unknown gene

136. 9-methyl-trans-dec-2-enoyl-ACP:NAD+ oxidoreductase (A-specific) (rxn05441), EC 1.3.1.0
   H+ + NADH + 9-methyl-trans-dec-2-enoyl-ACP -> NAD + 9-methyl-decanoyl-ACP  (cytosol)

137. 9-methyl-decanoyl-ACP:malonyl-[acyl-carrier-protein] C-acyltransferase (decarboxylating) (rxn05396), EC 2.3.1.0
   H+ + Malonyl-acyl-carrierprotein- + 9-methyl-decanoyl-ACP -> ACP + CO2 + 11-methyl-3-oxo-dodecanoyl-ACP  (cytosol)

138. 11-methyl-3-oxo-dodecanoyl-ACP:NADP+ oxidoreductase (rxn05397), EC 1.1.1.0
   H+ + NADPH + 11-methyl-3-oxo-dodecanoyl-ACP <-> NADP + 11-methyl-3-hydroxy-dodecanoyl-ACP  (cytosol)

139. 11-methyl-3-hydroxy-dodecanoyl-ACP hydro-lyase (rxn05398), EC 4.2.1.0
   11-methyl-3-hydroxy-dodecanoyl-ACP -> H2O + 11-methyl-trans-dodec-2-enoyl-ACP  (cytosol)
   Genes: unknown gene

140. 11-methyl-trans-dodec-2-enoyl-ACP:NAD+ oxidoreductase (A-specific) (rxn05442), EC 1.3.1.0
   H+ + NADH + 11-methyl-trans-dodec-2-enoyl-ACP -> NAD + 11-methyl-dodecanoyl-ACP  (cytosol)

141. 11-methyl-dodecanoyl-ACP:malonyl-[acyl-carrier-protein] C-acyltransferase (decarboxylating) (rxn05400), EC 2.3.1.0
   H+ + Malonyl-acyl-carrierprotein- + 11-methyl-dodecanoyl-ACP -> ACP + CO2 + 13-methyl-3-oxo-tetra-decanoyl-ACP  (cytosol)

142. 13-methyl-3-oxo-tetra-decanoyl-ACP:NADP+ oxidoreductase (rxn05401), EC 1.1.1.0
   H+ + NADPH + 13-methyl-3-oxo-tetra-decanoyl-ACP <-> NADP + 13-methyl-3-hydroxy-tetra-decanoyl-ACP  (cytosol)

143. 13-methyl-3-hydroxy-tetra-decanoyl-ACP hydro-lyase (rxn05402), EC 4.2.1.0
   13-methyl-3-hydroxy-tetra-decanoyl-ACP -> H2O + 13-methyl-trans-tetra-dec-2-enoyl-ACP  (cytosol)
   Genes: unknown gene

144. 13-methyl-trans-tetra-dec-2-enoyl-ACP:NAD+ oxidoreductase (A-specific) (rxn05443), EC 1.3.1.0
   H+ + NADH + 13-methyl-trans-tetra-dec-2-enoyl-ACP -> NAD + 13-methyl-tetra-decanoyl-ACP  (cytosol)